A KEGG organism pathway
Organism: Alteromonas mediterranea U7 (Prokaryotes > Bacteria > other Gammaproteobacteria > Alteromonas) (part 1 of 2)
Projected from a reference pathway through KEGG orthologs, so not all of it need apply to this organism.

## Reaction sequence 1
Step 1: beta-D-Glucose 6-phosphate <=> D-Glucono-1,5-lactone 6-phosphate. beta-D-Glucose 6-phosphate + NADP+ <=> D-Glucono-1,5-lactone 6-phosphate + NADPH + H+ (R02736, EC 1.1.1.363, 1.1.1.49). Catalysed by glucose-6-phosphate 1-dehydrogenase: I876_11865. Alternatively: beta-D-Glucose 6-phosphate + NAD+ <=> D-Glucono-1,5-lactone 6-phosphate + NADH + H+ (R10907, EC 1.1.1.363). Catalysed by glucose-6-phosphate 1-dehydrogenase: I876_11865.
Step 2: D-Glucono-1,5-lactone 6-phosphate <=> 6-Phospho-D-gluconate. D-Glucono-1,5-lactone 6-phosphate + H2O <=> 6-Phospho-D-gluconate (R02035, EC 3.1.1.31). Catalysed by 6-phosphogluconolactonase: I876_11860.
Step 3: 6-Phospho-D-gluconate <=> D-Ribulose 5-phosphate. 6-Phospho-D-gluconate + NADP+ <=> D-Ribulose 5-phosphate + CO2 + NADPH + H+ (R01528, EC 1.1.1.44). Catalysed by 6-phosphogluconate dehydrogenase: I876_11815. Alternatively: 6-Phospho-D-gluconate + NAD+ <=> D-Ribulose 5-phosphate + CO2 + NADH + H+ (R10221, EC 1.1.1.343). Catalysed by 6-phosphogluconate dehydrogenase: I876_11815.
Step 4: D-Ribulose 5-phosphate <=> D-Xylulose 5-phosphate (R01529, EC 5.1.3.1). Catalysed by ribulose-phosphate 3-epimerase: I876_02420.
Step 5: From the product of step 3: D-Ribulose 5-phosphate <=> D-Ribose 5-phosphate. D-Ribose 5-phosphate <=> D-Ribulose 5-phosphate (R01056, EC 5.3.1.6). Catalysed by ribose 5-phosphate isomerase A: I876_14520.
Step 6: D-Ribose 5-phosphate + D-Xylulose 5-phosphate <=> Sedoheptulose 7-phosphate + D-Glyceraldehyde 3-phosphate. Sedoheptulose 7-phosphate + D-Glyceraldehyde 3-phosphate <=> D-Ribose 5-phosphate + D-Xylulose 5-phosphate (R01641, EC 2.2.1.1). Catalysed by transketolase: I876_04170.
Step 7: Sedoheptulose 7-phosphate + D-Glyceraldehyde 3-phosphate <=> D-Erythrose 4-phosphate + D-Fructose 6-phosphate (R08575, EC 2.2.1.2). Catalysed by transaldolase: I876_14985.
Step 8: D-Erythrose 4-phosphate + D-Xylulose 5-phosphate <=> D-Fructose 6-phosphate + D-Glyceraldehyde 3-phosphate. D-Fructose 6-phosphate + D-Glyceraldehyde 3-phosphate <=> D-Erythrose 4-phosphate + D-Xylulose 5-phosphate (R01067, EC 2.2.1.1). Catalysed by transketolase: I876_04170.
Step 9: D-Fructose 6-phosphate <=> alpha-D-Glucose 6-phosphate. alpha-D-Glucose 6-phosphate <=> D-Fructose 6-phosphate (R13199, EC 5.3.1.9). Catalysed by glucose-6-phosphate isomerase: pgi (I876_14990).
Step 10: alpha-D-Glucose 6-phosphate <=> beta-D-Glucose 6-phosphate (R02739, EC 5.1.3.15, 5.3.1.9). Catalysed by glucose-6-phosphate 1-epimerase: I876_11840; glucose-6-phosphate isomerase: pgi.

## Reaction sequence 2
Step 1: Oxaloacetate + Propanoyl-CoA <=> 2-Methylcitrate. 2-Methylcitrate + CoA <=> Propanoyl-CoA + Oxaloacetate + H2O (R00931, EC 2.3.3.5). Catalysed by 2-methylcitrate synthase: I876_15225.
Step 2: 2-Methylcitrate <=> 2-Methyl-trans-aconitate. 2-Methylcitrate <=> 2-Methyl-trans-aconitate + H2O (R11263, EC 4.2.1.117). Catalysed by 2-methylcitrate dehydratase (2-methyl-trans-aconitate forming): I876_15230.
Step 3: 2-Methyl-trans-aconitate <=> (Z)-But-2-ene-1,2,3-tricarboxylate (R11264, EC 5.3.3.-). Catalysed by 2-methylaconitate isomerase: I876_15235.
Step 4: (Z)-But-2-ene-1,2,3-tricarboxylate <=> (2S,3R)-3-Hydroxybutane-1,2,3-tricarboxylate. (2S,3R)-3-Hydroxybutane-1,2,3-tricarboxylate <=> (Z)-But-2-ene-1,2,3-tricarboxylate + H2O (R04425, EC 4.2.1.99). Catalysed by aconitate hydratase 2 / 2-methylisocitrate dehydratase: I876_03730, I876_03760; aconitate hydratase A / 2-methylisocitrate dehydratase: I876_02140.
Step 5: (2S,3R)-3-Hydroxybutane-1,2,3-tricarboxylate <=> Succinate. (2S,3R)-3-Hydroxybutane-1,2,3-tricarboxylate <=> Pyruvate + Succinate (R00409, EC 4.1.3.30). Catalysed by isocitrate/methylisocitrate lyase: I876_13570; methylisocitrate lyase: prpB (I876_15220).
Step 6: Succinate <=> Fumarate. Quinone + Succinate <=> Hydroquinone + Fumarate (R02164, EC 1.3.5.1). Catalysed by succinate dehydrogenase flavoprotein subunit: sdhA (I876_09495); succinate dehydrogenase iron-sulfur subunit: I876_09500; succinate dehydrogenase cytochrome b subunit: I876_09485; succinate dehydrogenase membrane anchor subunit: I876_09490.
Step 7: Fumarate <=> (S)-Malate. (S)-Malate <=> Fumarate + H2O (R01082, EC 4.2.1.2). Catalysed by fumarate hydratase, class I: I876_10075; fumarate hydratase, class II: I876_15435.
Step 8: (S)-Malate <=> Oxaloacetate. (S)-Malate + NAD+ <=> Oxaloacetate + NADH + H+ (R00342, EC 1.1.1.37). Catalysed by malate dehydrogenase: I876_16745.

## Reaction sequence 3
Step 1: beta-D-Glucose 6-phosphate <=> D-Glucono-1,5-lactone 6-phosphate. Reaction R02736 (I876_11865), as in step 1 of reaction sequence 1.
Step 2: D-Glucono-1,5-lactone 6-phosphate <=> 6-Phospho-D-gluconate. Reaction R02035 (I876_11860), as in step 2 of reaction sequence 1.
Step 3: 6-Phospho-D-gluconate <=> 2-Dehydro-3-deoxy-6-phospho-D-gluconate. 6-Phospho-D-gluconate <=> 2-Dehydro-3-deoxy-6-phospho-D-gluconate + H2O (R02036, EC 4.2.1.12). Catalysed by phosphogluconate dehydratase: I876_11855.
Step 4: 2-Dehydro-3-deoxy-6-phospho-D-gluconate <=> D-Glyceraldehyde 3-phosphate + Pyruvate (R05605, EC 4.1.2.14). Catalysed by 2-dehydro-3-deoxyphosphogluconate aldolase / (4S)-4-hydroxy-2-oxoglutarate aldolase: I876_11845, I876_12000, I876_16125.

## Reaction sequence 4
Step 1: Sulfate <=> Adenylyl sulfate. ATP + Sulfate <=> Diphosphate + Adenylyl sulfate (R00529, EC 2.7.7.4). Catalysed by sulfate adenylyltransferase subunit 1: I876_06160; sulfate adenylyltransferase subunit 2: I876_06175.
Step 2: Adenylyl sulfate <=> 3'-Phosphoadenylyl sulfate. ATP + Adenylyl sulfate <=> ADP + 3'-Phosphoadenylyl sulfate (R00509, EC 2.7.1.25). Catalysed by adenylylsulfate kinase: I876_06170.
Step 3: 3'-Phosphoadenylyl sulfate <=> Sulfite. Thioredoxin + 3'-Phosphoadenylyl sulfate <=> Thioredoxin disulfide + Sulfite + Adenosine 3',5'-bisphosphate (R02021, EC 1.8.4.8). Catalysed by phosphoadenosine phosphosulfate reductase: I876_16290.
Step 4: Sulfite <=> Hydrogen sulfide. Hydrogen sulfide + 3 NADP+ + 3 H2O <=> Sulfite + 3 NADPH + 3 H+ (R00858, EC 1.8.1.2). Catalysed by sulfite reductase (NADPH) flavoprotein alpha-component: I876_16300; sulfite reductase (NADPH) hemoprotein beta-component: I876_16295.

## Reaction sequence 5
Step 1: Acetyl-CoA <=> Acetyl phosphate. Acetyl-CoA + Orthophosphate <=> CoA + Acetyl phosphate (R00230, EC 2.3.1.8). Catalysed by phosphate acetyltransferase: I876_07085.
Step 2: Acetyl phosphate <=> Acetate. ATP + Acetate <=> ADP + Acetyl phosphate (R00315, EC 2.7.2.1). Catalysed by acetate kinase: I876_07080.

## Reaction sequence 6 (genes listed for only part of it)
Step 1: CO2 + D-Ribulose 1,5-bisphosphate <=> 3-Phospho-D-glycerate. Reaction R00024. No gene is listed for this step.
Step 2: 3-Phospho-D-glycerate <=> 3-Phospho-D-glyceroyl phosphate. ATP + 3-Phospho-D-glycerate <=> ADP + 3-Phospho-D-glyceroyl phosphate (R01512, EC 2.7.2.3). Catalysed by phosphoglycerate kinase: pgk (I876_04180).
Step 3: 3-Phospho-D-glyceroyl phosphate <=> D-Glyceraldehyde 3-phosphate. D-Glyceraldehyde 3-phosphate + Orthophosphate + NAD+ <=> 3-Phospho-D-glyceroyl phosphate + NADH + H+ (R01061, EC 1.2.1.12). Catalysed by glyceraldehyde 3-phosphate dehydrogenase (phosphorylating): I876_11800, I876_11835.
Step 4: D-Glyceraldehyde 3-phosphate <=> Glycerone phosphate (R01015, EC 5.3.1.1). Catalysed by triosephosphate isomerase (TIM): I876_09020.
Step 5: D-Glyceraldehyde 3-phosphate + Glycerone phosphate <=> D-Fructose 1,6-bisphosphate. D-Fructose 1,6-bisphosphate <=> Glycerone phosphate + D-Glyceraldehyde 3-phosphate (R01068, EC 4.1.2.13). Catalysed by fructose-bisphosphate aldolase, class I: I876_04185.
Step 6: D-Fructose 1,6-bisphosphate <=> D-Fructose 6-phosphate. D-Fructose 1,6-bisphosphate + H2O <=> D-Fructose 6-phosphate + Orthophosphate (R00762, EC 3.1.3.11). Catalysed by fructose-1,6-bisphosphatase I: I876_00960.
Step 7: D-Fructose 6-phosphate + D-Glyceraldehyde 3-phosphate <=> D-Erythrose 4-phosphate + D-Xylulose 5-phosphate. Reaction R01067 (I876_04170), as in step 8 of reaction sequence 1.
Step 8: D-Erythrose 4-phosphate + Glycerone phosphate <=> Sedoheptulose 1,7-bisphosphate. Sedoheptulose 1,7-bisphosphate <=> Glycerone phosphate + D-Erythrose 4-phosphate (R01829, EC 4.1.2.13). Catalysed by fructose-bisphosphate aldolase, class I: I876_04185.
Step 9: From the product of step 7: D-Erythrose 4-phosphate + D-Fructose 6-phosphate <=> Sedoheptulose 7-phosphate + D-Glyceraldehyde 3-phosphate. Reaction R08575 (I876_14985), as in step 7 of reaction sequence 1.
Step 10: From the product of step 8: Sedoheptulose 1,7-bisphosphate <=> Sedoheptulose 7-phosphate. Reaction R01845. No gene is listed for this step.
Step 11: Sedoheptulose 7-phosphate + D-Glyceraldehyde 3-phosphate <=> D-Ribose 5-phosphate + D-Xylulose 5-phosphate. Reaction R01641 (I876_04170), as in step 6 of reaction sequence 1.
Step 12: D-Ribose 5-phosphate <=> D-Ribulose 5-phosphate. Reaction R01056 (I876_14520), as in step 5 of reaction sequence 1.
Step 13: From the product of step 11: D-Xylulose 5-phosphate <=> D-Ribulose 5-phosphate. Reaction R01529 (I876_02420), as in step 4 of reaction sequence 1.
Step 14: D-Ribulose 5-phosphate <=> D-Ribulose 1,5-bisphosphate. ATP + D-Ribulose 5-phosphate <=> ADP + D-Ribulose 1,5-bisphosphate (R01523, EC 2.7.1.19). Catalysed by phosphoribulokinase: I876_18815.

## Reaction sequence 7 (genes listed for only part of it)
Step 1: Acetyl-CoA <=> Pyruvate. Reaction R01196 or R10866. No gene is listed for this step.
Step 2: Pyruvate <=> Phosphoenolpyruvate. ATP + Pyruvate + H2O <=> AMP + Phosphoenolpyruvate + Orthophosphate (R00199, EC 2.7.9.2). Catalysed by pyruvate, water dikinase: I876_08750.
Step 3: Phosphoenolpyruvate <=> Oxaloacetate. Orthophosphate + Oxaloacetate <=> H2O + Phosphoenolpyruvate + CO2 (R00345, EC 4.1.1.31). Catalysed by phosphoenolpyruvate carboxylase: I876_16730.
Step 4: Oxaloacetate <=> (S)-Malate. Reaction R00342 (I876_16745), as in step 8 of reaction sequence 2.
Step 5: (S)-Malate <=> Fumarate. Reaction R01082 (I876_10075, I876_15435), as in step 7 of reaction sequence 2.
Step 6: Fumarate <=> Succinate. Reaction R02164 (sdhA, I876_09500, I876_09485, I876_09490), as in step 6 of reaction sequence 2.
Step 7: Succinate <=> Succinyl-CoA. ATP + Succinate + CoA <=> ADP + Orthophosphate + Succinyl-CoA (R00405, EC 6.2.1.5). Catalysed by succinyl-CoA synthetase alpha subunit: I876_09520; succinyl-CoA synthetase beta subunit: I876_09515.
Step 8: Succinyl-CoA <=> 2-Oxoglutarate. Reaction R01197. No gene is listed for this step.
Step 9: 2-Oxoglutarate <=> Isocitrate. Isocitrate + NADP+ <=> 2-Oxoglutarate + CO2 + NADPH + H+ (R00267, EC 1.1.1.42). Catalysed by isocitrate dehydrogenase: I876_08820.
Step 10: Isocitrate <=> cis-Aconitate. Isocitrate <=> cis-Aconitate + H2O (R01900, EC 4.2.1.3). Catalysed by aconitate hydratase: I876_02140; aconitate hydratase 2 / 2-methylisocitrate dehydratase: I876_03730, I876_03760.
Step 11: cis-Aconitate <=> Citrate. Citrate <=> cis-Aconitate + H2O (R01325, EC 4.2.1.3). Catalysed by aconitate hydratase: I876_02140; aconitate hydratase 2 / 2-methylisocitrate dehydratase: I876_03730, I876_03760.
Step 12: Citrate <=> (3S)-Citryl-CoA. Reaction R01322. No gene is listed for this step.
Step 13: (3S)-Citryl-CoA <=> Oxaloacetate + Acetyl-CoA. Reaction R00354. No gene is listed for this step.

## Reaction sequence 8 (genes listed for only part of it)
Step 1: Glycine <=> L-Serine. 5,10-Methylenetetrahydrofolate + Glycine + H2O <=> Tetrahydrofolate + L-Serine (R00945, EC 2.1.2.1). Catalysed by glycine hydroxymethyltransferase: glyA (I876_12970).
Step 2: L-Serine <=> Hydroxypyruvate. L-Serine + Glyoxylate <=> Hydroxypyruvate + Glycine (R00588, EC 2.6.1.45). Catalysed by alanine-glyoxylate transaminase / serine-glyoxylate transaminase / serine-pyruvate transaminase: I876_10130.
Step 3: Hydroxypyruvate <=> D-Glycerate. D-Glycerate + NAD+ <=> Hydroxypyruvate + NADH + H+ (R01388, EC 1.1.1.29). Catalysed by glycerate dehydrogenase: I876_19240.
Step 4: D-Glycerate <=> 2-Phospho-D-glycerate. D-Glycerate + ATP <=> 2-Phospho-D-glycerate + ADP (R08572, EC 2.7.1.165). Catalysed by glycerate 2-kinase: I876_15250.
Step 5: 2-Phospho-D-glycerate <=> Phosphoenolpyruvate. 2-Phospho-D-glycerate <=> Phosphoenolpyruvate + H2O (R00658, EC 4.2.1.11). Catalysed by enolase 1/2/3: eno (I876_04555).
Step 6: Phosphoenolpyruvate <=> Oxaloacetate. Reaction R00345 (I876_16730), as in step 3 of reaction sequence 7.
Step 7: Oxaloacetate <=> (S)-Malate. Reaction R00342 (I876_16745), as in step 8 of reaction sequence 2.
Step 8: (S)-Malate <=> L-Malyl-CoA. Reaction R01256. No gene is listed for this step.
Step 9: L-Malyl-CoA <=> Glyoxylate. Reaction R00473. No gene is listed for this step.
Step 10: Glyoxylate <=> Glycine. Reaction R00588 (I876_10130), as in step 2 of reaction sequence 8.

## Reaction sequence 9 (genes listed for only part of it)
Step 1: D-Galacturonate <=> D-Tagaturonate (R01983, EC 5.3.1.12). Catalysed by glucuronate isomerase: I876_11990.
Step 2: D-Tagaturonate <=> D-Altronate. Reaction R02555. No gene is listed for this step.
Step 3: D-Altronate <=> 2-Dehydro-3-deoxy-D-gluconate. D-Altronate <=> 2-Dehydro-3-deoxy-D-gluconate + H2O (R01540, EC 4.2.1.7). Catalysed by altronate hydrolase: I876_11985.
Step 4: 2-Dehydro-3-deoxy-D-gluconate <=> 2-Dehydro-3-deoxy-6-phospho-D-gluconate. ATP + 2-Dehydro-3-deoxy-D-gluconate <=> ADP + 2-Dehydro-3-deoxy-6-phospho-D-gluconate (R01541, EC 2.7.1.45). Catalysed by 2-dehydro-3-deoxygluconokinase: I876_12005, I876_16130.
Step 5: 2-Dehydro-3-deoxy-6-phospho-D-gluconate <=> Pyruvate + D-Glyceraldehyde 3-phosphate. Reaction R05605 (I876_11845, I876_12000, I876_16125), as in step 4 of reaction sequence 3.

## Reaction sequence 10 (genes listed for only part of it)
Step 1: S,S-Dimethyl-beta-propiothetin <=> Dimethyl sulfide + 3-Hydroxypropanoate. Reaction R13452. No gene is listed for this step.
Step 2: 3-Hydroxypropanoate <=> 3-Oxopropanoate (R13457). Catalysed by 3-hydroxypropionate dehydrogenase: I876_06970.
Step 3: 3-Oxopropanoate <=> Acetyl-CoA. 3-Oxopropanoate + CoA + NAD+ <=> Acetyl-CoA + CO2 + NADH + H+ (R00705, EC 1.2.1.18, 1.2.1.27). Catalysed by malonate-semialdehyde dehydrogenase (acetylating) / methylmalonate-semialdehyde dehydrogenase: I876_15990, I876_16600. Alternatively: 3-Oxopropanoate + CoA + NADP+ <=> Acetyl-CoA + CO2 + NADPH + H+ (R00706, EC 1.2.1.18). Catalysed by malonate-semialdehyde dehydrogenase (acetylating) / methylmalonate-semialdehyde dehydrogenase: I876_15990, I876_16600.

## Reaction sequence 11
Step 1: Nitrate <=> Nitrite. Nitrite + Acceptor + H2O <=> Nitrate + Reduced acceptor (R00798, EC 1.7.99.-). Catalysed by assimilatory nitrate reductase catalytic subunit: I876_03430.
Step 2: Nitrite <=> Ammonia. Ammonia + 3 NAD+ + 2 H2O <=> Nitrite + 3 NADH + 3 H+ (R00787, EC 1.7.1.15). Catalysed by nitrite reductase (NADH) large subunit: I876_03420; nitrite reductase (NADH) small subunit: I876_03425.

## Further reactions
* Acetyl-CoA <=> Malonyl-CoA. ATP + Acetyl-CoA + HCO3- <=> ADP + Orthophosphate + Malonyl-CoA (R00742, EC 6.4.1.2). Catalysed by acetyl-CoA carboxylase, biotin carboxylase subunit: I876_18715; acetyl-CoA carboxylase carboxyl transferase subunit alpha: I876_04880; acetyl-CoA carboxylase carboxyl transferase subunit beta: I876_12290; acetyl-CoA carboxylase biotin carboxyl carrier protein: I876_18710.
* 3-Hydroxypropionyl-CoA <=> Propenoyl-CoA. 3-Hydroxypropionyl-CoA <=> Propenoyl-CoA + H2O (R03045, EC 4.2.1.17). Catalysed by 3-hydroxyacyl-CoA dehydrogenase / enoyl-CoA hydratase / 3-hydroxybutyryl-CoA epimerase: fadJ (I876_06240); 3-hydroxyacyl-CoA dehydrogenase / enoyl-CoA hydratase / 3-hydroxybutyryl-CoA epimerase / enoyl-CoA isomerase: fadB (I876_03035).
* Propenoyl-CoA <=> Propanoyl-CoA. Propanoyl-CoA + NADP+ <=> Propenoyl-CoA + NADPH + H+ (R00919, EC 1.3.1.-). Catalysed by acrylyl-CoA reductase (NADPH): I876_12230.
* Crotonoyl-CoA <=> (S)-3-Hydroxybutanoyl-CoA. (S)-3-Hydroxybutanoyl-CoA <=> Crotonoyl-CoA + H2O (R03026, EC 4.2.1.17). Catalysed by 3-hydroxyacyl-CoA dehydrogenase / enoyl-CoA hydratase / 3-hydroxybutyryl-CoA epimerase: fadJ; 3-hydroxyacyl-CoA dehydrogenase / enoyl-CoA hydratase / 3-hydroxybutyryl-CoA epimerase / enoyl-CoA isomerase: fadB.
* (S)-3-Hydroxybutanoyl-CoA <=> Acetoacetyl-CoA. (S)-3-Hydroxybutanoyl-CoA + NAD+ <=> Acetoacetyl-CoA + NADH + H+ (R01975, EC 1.1.1.35). Catalysed by 3-hydroxyacyl-CoA dehydrogenase / enoyl-CoA hydratase / 3-hydroxybutyryl-CoA epimerase: fadJ; 3-hydroxyacyl-CoA dehydrogenase / enoyl-CoA hydratase / 3-hydroxybutyryl-CoA epimerase / enoyl-CoA isomerase: fadB; 3-hydroxyacyl-CoA dehydrogenase: I876_08360.
* Acetoacetyl-CoA <=> Acetyl-CoA. 2 Acetyl-CoA <=> CoA + Acetoacetyl-CoA (R00238, EC 2.3.1.16, 2.3.1.9). Catalysed by acetyl-CoA C-acetyltransferase: I876_08020, I876_08365; acetyl-CoA acyltransferase: I876_08365, fadA (I876_03030), fadI (I876_06235).
* 2-Hydroxy-2,4-pentadienoate <=> 4-Hydroxy-2-oxopentanoate. 2-Hydroxy-2,4-pentadienoate + H2O <=> 4-Hydroxy-2-oxopentanoate (R02601, EC 4.2.1.80). Catalysed by 2-keto-4-pentenoate hydratase: I876_16090.
* Oxaloacetate + Acetyl-CoA <=> Citrate. Citrate + CoA <=> Acetyl-CoA + H2O + Oxaloacetate (R00351, EC 2.3.3.1, 2.3.3.5). Catalysed by citrate synthase: I876_09480; 2-methylcitrate synthase: I876_15225.
* Isocitrate <=> Oxalosuccinate. Isocitrate + NADP+ <=> Oxalosuccinate + NADPH + H+ (R01899, EC 1.1.1.42). Catalysed by isocitrate dehydrogenase: I876_08820.
* Oxalosuccinate <=> 2-Oxoglutarate. Oxalosuccinate <=> 2-Oxoglutarate + CO2 (R00268, EC 1.1.1.42). Catalysed by isocitrate dehydrogenase: I876_08820.
* 2-Oxoglutarate <=> L-Glutamate. L-Glutamate + NADP+ + H2O <=> 2-Oxoglutarate + Ammonia + NADPH + H+ (R00248, EC 1.4.1.13, 1.4.1.4). Catalysed by glutamate dehydrogenase (NADP+): I876_09045; glutamate synthase (NADPH) large chain: gltB (I876_15295); glutamate synthase (NADPH) small chain: gltD (I876_15300).
* 5-Oxopentanoate <=> Glutarate. 5-Oxopentanoate + NAD+ + H2O <=> Glutarate + NADH + H+ (R02401, EC 1.2.1.20). Catalysed by succinate-semialdehyde dehydrogenase / glutarate-semialdehyde dehydrogenase: I876_18930.
* L-Lysine <=> D-Lysine (R00460, EC 5.1.1.10). Catalysed by amino-acid racemase: I876_19080.
* Phenylacetyl-CoA <=> 2-(1,2-Epoxy-1,2-dihydrophenyl)acetyl-CoA. Phenylacetyl-CoA + Oxygen + NADPH + H+ <=> 2-(1,2-Epoxy-1,2-dihydrophenyl)acetyl-CoA + H2O + NADP+ (R09838, EC 1.14.13.149). Catalysed by ring-1,2-phenylacetyl-CoA epoxidase subunit PaaA: I876_09790.
* 5-Carboxy-2-pentenoyl-CoA <=> (3S)-3-Hydroxyadipyl-CoA. 5-Carboxy-2-pentenoyl-CoA + H2O <=> (3S)-3-Hydroxyadipyl-CoA (R06942, EC 4.2.1.17). Catalysed by 3-hydroxyacyl-CoA dehydrogenase / enoyl-CoA hydratase / 3-hydroxybutyryl-CoA epimerase: fadJ; 3-hydroxyacyl-CoA dehydrogenase / enoyl-CoA hydratase / 3-hydroxybutyryl-CoA epimerase / enoyl-CoA isomerase: fadB.
* (3S)-3-Hydroxyadipyl-CoA <=> 3-Oxoadipyl-CoA. (3S)-3-Hydroxyadipyl-CoA + NAD+ <=> 3-Oxoadipyl-CoA + NADH + H+ (R06941, EC 1.1.1.35). Catalysed by 3-hydroxyacyl-CoA dehydrogenase / enoyl-CoA hydratase / 3-hydroxybutyryl-CoA epimerase: fadJ; 3-hydroxyacyl-CoA dehydrogenase / enoyl-CoA hydratase / 3-hydroxybutyryl-CoA epimerase / enoyl-CoA isomerase: fadB.
* 3-Oxoadipyl-CoA <=> Succinyl-CoA. Succinyl-CoA + Acetyl-CoA <=> CoA + 3-Oxoadipyl-CoA (R00829, EC 2.3.1.16). Catalysed by acetyl-CoA acyltransferase: I876_08365, fadA, fadI.
* Acetate <=> Acetyl-CoA. ATP + Acetate + CoA <=> AMP + Diphosphate + Acetyl-CoA (R00235, EC 6.2.1.1). Catalysed by acetyl-CoA synthetase: I876_16860.
* 10-Formyltetrahydrofolate <=> 5,10-Methenyltetrahydrofolate. 5,10-Methenyltetrahydrofolate + H2O <=> 10-Formyltetrahydrofolate + H+ (R01655, EC 3.5.4.9). Catalysed by methylenetetrahydrofolate dehydrogenase (NADP+) / methenyltetrahydrofolate cyclohydrolase: I876_13270.
* 5,10-Methenyltetrahydrofolate <=> 5,10-Methylenetetrahydrofolate. 5,10-Methylenetetrahydrofolate + NADP+ <=> 5,10-Methenyltetrahydrofolate + NADPH (R01220, EC 1.5.1.5). Catalysed by methylenetetrahydrofolate dehydrogenase (NADP+) / methenyltetrahydrofolate cyclohydrolase: I876_13270.
* 5,10-Methylenetetrahydrofolate <=> 5-Methyltetrahydrofolate. 5-Methyltetrahydrofolate + NAD+ <=> 5,10-Methylenetetrahydrofolate + NADH + H+ (R07168, EC 1.5.1.54). Catalysed by methylenetetrahydrofolate reductase (NADH): I876_17615.
* (2R)-3-Sulfolactate <=> 3-Sulfopyruvate. (2R)-3-Sulfolactate + NAD+ <=> 3-Sulfopyruvate + NADH + H+ (R07136, EC 1.1.1.37). Catalysed by malate dehydrogenase: I876_16745.
* D-Galactonate <=> 2-Dehydro-3-deoxy-D-galactonate. D-Galactonate <=> 2-Dehydro-3-deoxy-D-galactonate + H2O (R03033, EC 4.2.1.6). Catalysed by galactonate dehydratase: I876_03520.
* L-Aspartate <=> 4-Phospho-L-aspartate. ATP + L-Aspartate <=> ADP + 4-Phospho-L-aspartate (R00480, EC 2.7.2.4). Catalysed by aspartate kinase: I876_03770; bifunctional aspartokinase / homoserine dehydrogenase 1: thrA (I876_15015).
* 4-Phospho-L-aspartate <=> L-Aspartate 4-semialdehyde. L-Aspartate 4-semialdehyde + Orthophosphate + NADP+ <=> 4-Phospho-L-aspartate + NADPH + H+ (R02291, EC 1.2.1.11). Catalysed by aspartate-semialdehyde dehydrogenase: I876_06550.
* D-Fructose 6-phosphate <=> D-Fructose 1,6-bisphosphate. ATP + D-Fructose 6-phosphate <=> ADP + D-Fructose 1,6-bisphosphate (R00756, EC 2.7.1.11). Catalysed by 6-phosphofructokinase 1: I876_09730.
* Oxaloacetate <=> Phosphoenolpyruvate. ATP + Oxaloacetate <=> ADP + Phosphoenolpyruvate + CO2 (R00341, EC 4.1.1.49). Catalysed by phosphoenolpyruvate carboxykinase (ATP): I876_18850.
* (S)-Malate <=> Pyruvate + CO2. (S)-Malate + NADP+ <=> Pyruvate + CO2 + NADPH + H+ (R00216, EC 1.1.1.40). Catalysed by malate dehydrogenase (oxaloacetate-decarboxylating)(NADP+): I876_17605.
* 3-(Methylthio)propanoyl-CoA <=> 3-(Methylthio)acryloyl-CoA. 3-(Methylthio)propanoyl-CoA + Acceptor <=> 3-(Methylthio)acryloyl-CoA + Reduced acceptor (R11130, EC 1.3.99.41). Catalysed by 3-(methylsulfanyl)propanoyl-CoA dehydrogenase: I876_03505, I876_08370.
* Acetaldehyde <=> Acetate. Acetaldehyde + NAD+ + H2O <=> Acetate + NADH + H+ (R00710, EC 1.2.1.3). Catalysed by aldehyde dehydrogenase (NAD+): I876_02825.
* Acetaldehyde <=> Acetate. Acetaldehyde + NADP+ + H2O <=> Acetate + NADPH + H+ (R00711, EC 1.2.1.-). Catalysed by aldehyde dehydrogenase: I876_15965.
* Glycolate <=> Glyoxylate. Glycolate + NAD+ <=> Glyoxylate + NADH + H+ (R00717, EC 1.1.1.29). Catalysed by glycerate dehydrogenase: I876_19240.
* Fumarate + Acetoacetate <=> 4-Fumarylacetoacetate. Acetoacetate + Fumarate <=> 4-Fumarylacetoacetate + H2O (R01364, EC 3.7.1.2). Catalysed by fumarylacetoacetate (FAA) hydrolase: I876_05635.
* (S)-Malate <=> Glyoxylate. (S)-Malate + CoA <=> Acetyl-CoA + H2O + Glyoxylate (R00472, EC 2.3.3.9). Catalysed by malate synthase: I876_13580.
* Pyruvate <=> Phosphoenolpyruvate. ATP + Pyruvate <=> ADP + Phosphoenolpyruvate (R00200, EC 2.7.1.40). Catalysed by pyruvate kinase: I876_11875.
* Pyruvate <=> Acetyl-CoA. Pyruvate + CoA + NAD+ <=> Acetyl-CoA + CO2 + NADH + H+ (R00209, EC 1.2.1.104). Catalysed by pyruvate dehydrogenase E1 component: aceE (I876_14585); dihydrolipoyl dehydrogenase: I876_14575; pyruvate dehydrogenase E2 component (dihydrolipoyllysine-residue acetyltransferase): I876_14580.
* Succinate semialdehyde <=> Succinate. Succinate semialdehyde + NAD+ + H2O <=> Succinate + NADH + H+ (R00713, EC 1.2.1.16). Catalysed by succinate-semialdehyde dehydrogenase / glutarate-semialdehyde dehydrogenase: I876_18930.
* Succinate semialdehyde <=> Succinate. Succinate semialdehyde + NADP+ + H2O <=> Succinate + NADPH + H+ (R00714, EC 1.2.1.16, 1.2.1.79). Catalysed by succinate-semialdehyde dehydrogenase / glutarate-semialdehyde dehydrogenase: I876_18930.
* L-Glutamate <=> L-Glutamine. 2 L-Glutamate + NADP+ <=> L-Glutamine + 2-Oxoglutarate + NADPH + H+ (R00114, EC 1.4.1.13). Catalysed by glutamate synthase (NADPH) large chain: gltB; glutamate synthase (NADPH) small chain: gltD.
* L-Glutamate <=> 2-Oxoglutarate. L-Glutamate + NAD+ + H2O <=> 2-Oxoglutarate + Ammonia + NADH + H+ (R00243, EC 1.4.1.2). Catalysed by glutamate dehydrogenase: I876_10205.
* 2-Oxoglutarate <=> Succinyl-CoA. 2-Oxoglutarate + CoA + NAD+ <=> Succinyl-CoA + CO2 + NADH + H+ (R08549, EC 1.2.1.105). Catalysed by 2-oxoglutarate dehydrogenase E1 component: sucA (I876_09505); dihydrolipoyl dehydrogenase: I876_14575; 2-oxoglutarate dehydrogenase E2 component (dihydrolipoamide succinyltransferase): I876_09510.
* L-Glutamate <=> 4-Aminobutanoate. L-Glutamate <=> 4-Aminobutanoate + CO2 (R00261, EC 4.1.1.15). Catalysed by glutamate decarboxylase: I876_17740.
* L-Glutamate <=> L-Glutamyl-tRNA(Glu). tRNA(Glu) + L-Glutamate + ATP <=> L-Glutamyl-tRNA(Glu) + Diphosphate + AMP (R05578, EC 6.1.1.17). Catalysed by glutamyl-tRNA synthetase: gltX (I876_06780).
* L-Glutamyl-tRNA(Glu) <=> (S)-4-Amino-5-oxopentanoate. L-Glutamyl-tRNA(Glu) + NADPH + H+ <=> (S)-4-Amino-5-oxopentanoate + tRNA(Glu) + NADP+ (R04109, EC 1.2.1.70). Catalysed by glutamyl-tRNA reductase: I876_07240.
* (S)-4-Amino-5-oxopentanoate <=> 5-Aminolevulinate. 5-Aminolevulinate <=> (S)-4-Amino-5-oxopentanoate (R02272, EC 5.4.3.8). Catalysed by glutamate-1-semialdehyde 2,1-aminomutase: I876_02330.
* 5-Aminolevulinate <=> Porphobilinogen. 2 5-Aminolevulinate <=> Porphobilinogen + 2 H2O (R00036, EC 4.2.1.24). Catalysed by porphobilinogen synthase: I876_02725.
* Porphobilinogen <=> Hydroxymethylbilane. 4 Porphobilinogen + H2O <=> Hydroxymethylbilane + 4 Ammonia (R00084, EC 2.5.1.61). Catalysed by hydroxymethylbilane synthase: hemC (I876_00655).

Name of this pathway: Microbial metabolism in diverse environments - Alteromonas mediterranea U7
KEGG pathway amae01120
Class: Pathway map
